gapfilled_cpd11463_c0 (C-CoMP-STC/GEM-mit1002): molybdenum cofactor biosynthesis
Organism: an organism or community that the file does not name
6 reactions and 5 genes.
The model file names no subsystems; reactions are grouped by the subsystem or pathway that their identifiers have in BiGG, VMH, KEGG or MetaCyc, so a group may be only a fragment of its pathway.

1. adenylyltransferase and sulfurtransferase MOCS3 (rxn21729_c0), EC 2.7.7.80
   PPi + Carboxyadenylated-MPT-synthases → ATP + MPT-Synthases [c0]  (cytosol)
   Genes: 2247

2. thiocarboxylated molybdopterin synthase:cyclic pyranopterin monophosphate sulfurtransferase (rxn24830_c0), EC 2.8.1.12
   Molybdopterin + 2 MPT-Synthases [c0] → H2O + 8-amino-2,12,12-trihydroxy-4,4a,5a,6,9,10,11,11a,12,12a-decahydro-[1,3,2]dioxaphosphinino[4',5':5,6]pyrano[3,2-g]pteridine 2-oxide + 2 Thiocarboxylated-MPT-synthases  (cytosol)
   Genes: 2243

3. rxn41896_c0, EC 2.8.1.12
   H2O + 8-amino-2,12,12-trihydroxy-4,4a,5a,6,9,10,11,11a,12,12a-decahydro-[1,3,2]dioxaphosphinino[4',5':5,6]pyrano[3,2-g]pteridine 2-oxide + 2 Thiocarboxylated-MPT-synthases ⇌ 4 H+ + Molybdopterin + 2 C-terminal Gly-Gly residue  (cytosol)
   Genes: 2243

4. rxn45996_c0, EC 4.6.1.17
   H2O + (8S)-3',8-cyclo-7,8-dihydroguanosine 5'-triphosphate ⇌ PPi + 8-amino-2,12,12-trihydroxy-4,4a,5a,6,9,10,11,11a,12,12a-decahydro-[1,3,2]dioxaphosphinino[4',5':5,6]pyrano[3,2-g]pteridine 2-oxide  (cytosol)
   Genes: 2245

5. rxn45425_c0, EC 4.1.99.22
   S-Adenosyl-L-methionine + GTP + A(H2) ⇌ L-Methionine + H+ + 5'-Deoxyadenosine + an oxidized electron carrier + (8S)-3',8-cyclo-7,8-dihydroguanosine 5'-triphosphate  (cytosol)
   Genes: 1351

6. adenylyl-molybdopterin:molybdate molybdate transferase (AMP-forming) (rxn16583_c0), EC 2.10.1.1
   H+ + Molybdate + 5'-O-{[({[(5aR,8R,9aR)-2-amino-4-oxo-6-sulfanyl-7-sulfido-3,5,5a,8,9a,10-hexahydro-4H-pyrano[3,2-g]pteridin-8-yl]methoxy}phosphinato)oxy]phosphinato}adenosine → H2O + AMP + Mo-molybdopterin  (cytosol)
   Genes: 2147